Reactions with no subsystem in an organism or community that the file does not name (part 109 of 226)
Subsystem of Universal-model-MNXref-all (YunliEricHsieh/IMIC), a genome-scale metabolic model of an organism or community that the file does not name. It holds 64337 reactions.

30079. MNXR137143_c
   L-alanine + L-glutamate <-> Ala L glu L + H2O  (cytosol)

30080. MNXR179214_c
   ala-L-glu-D <-> Ala L glu L  (cytosol)

30081. MNXR137267_c
   5-[(5-phospho-1-deoxy-D-ribulos-1-ylamino)methylideneamino]-1-(5-phospho-D-ribosyl)imidazole-4-carboxamide + L-glutamine <-> 5-amino-1-(5-phospho-beta-D-ribosyl)imidazole-4-carboxamide + D-erythro-1-(imidazol-4-yl)glycerol 3-phosphate + L-glutamate  (cytosol)

30082. MNXR152885_c
   diphosphate + 5-amino-1-(5-phospho-beta-D-ribosyl)imidazole-4-carboxamide <-> 5-phospho-alpha-D-ribose 1-diphosphate + 5-amino-4-imidazolecarboxyamide  (cytosol)

30083. MNXR144744_c
   alpha-D-ribose 5-phosphate + ATP <-> 5-phospho-alpha-D-ribose 1-diphosphate + ADP  (cytosol)

30084. MNXR145113_c
   diphosphate + GMP <-> 5-phospho-alpha-D-ribose 1-diphosphate + guanine  (cytosol)

30085. MNXR145269_c
   diphosphate + IMP <-> 5-phospho-alpha-D-ribose 1-diphosphate + hypoxanthine  (cytosol)

30086. MNXR146142_c
   H(+) + 5-phospho-alpha-D-ribose 1-diphosphate + AMP <-> ATP + aldehydo-D-ribose 5-phosphate  (cytosol)

30087. MNXR144444_c
   3-Deoxy-D-altro-octulosonate 8-phosphate + phosphate <-> aldehydo-D-ribose 5-phosphate + phosphoenolpyruvate + H2O  (cytosol)

30088. MNXR144465_c
   CMP + aldehydo-D-ribose 5-phosphate <-> CDPribose + H2O  (cytosol)

30089. MNXR145786_c
   H(+) + nicotinamide + aldehydo-D-ribose 5-phosphate <-> beta-nicotinamide D-ribonucleotide + H2O  (cytosol)

30090. MNXR130408_c
   GTP + beta-nicotinamide D-ribonucleotide <-> diphosphate + NGD+  (cytosol)

30091. MNXR145755_c
   2 H(+) + beta-nicotinamide D-ribonucleotide + AMP <-> NAD(+) + H2O  (cytosol)

30092. MNXR133127_c
   NADH + 1-Phospho-D-glycerate <-> D-glyceraldehyde + NAD(+) + phosphate  (cytosol)

30093. MNXR131639_c
   D-glyceraldehyde + acetaldehyde <-> 2-deoxy-alpha-D-ribopyranose  (cytosol)

30094. MNXR133789_c
   NADH + Unknown <-> 2-deoxy-alpha-D-ribopyranose + NAD(+)  (cytosol)

30095. MNXR133193_c
   H(+) + NADH + ethane + O2 <-> ethanol + NAD(+) + H2O  (cytosol)

30096. MNXR129827_c
   H(+) + propanoate + ethanol <-> ethyl propanoate + H2O  (cytosol)

30097. MNXR184582_c
   propanoyl-CoA + ethanol <-> ethyl propanoate + CoA  (cytosol)

30098. MNXR130438_c
   ethanol + 3,3'-Dimethoxydipheno-4,4'-quinone + H2O <-> Ethyl hydroperoxide + 2 guaiacol  (cytosol)

30099. MNXR130439_c
   3,3'-Dimethoxydipheno-4,4'-quinone + H2O <-> 2 guaiacol + H2O2  (cytosol)

30100. MNXR132946_c
   Tetraguaiacol + 2 H2O <-> guaiacol + H2O2  (cytosol)

30101. MNXR133118_c
   guaiacol + H2O2 <-> Acceptor + 2 H2O  (cytosol)

30102. MNXR122092_c
   a 2-dehydropyranose + a reduced unknown two electron carrier <-> hexopyranose + Acceptor  (cytosol)

30103. MNXR122095_c
   a reduced unknown two electron carrier + a 3-dehydropyranose <-> hexopyranose + Acceptor  (cytosol)

30104. MNXR144058_c
   a 2,3-didehydropyranose + a reduced unknown two electron carrier <-> hexopyranose + Acceptor  (cytosol)

30105. MNXR148043_c
   3 H(+) + phosphoramidate + hexopyranose <-> NH4(+) + alpha-D-Hexose 1-phosphate  (cytosol)

30106. MNXR133579_c
   Reduced acceptor + 7-Aminoheptanal + NH4(+) <-> 1,7-diaminoheptane + Acceptor + H2O  (cytosol)

30107. MNXR122093_c
   a reduced unknown two electron carrier + a 3-dehydropyranoside <-> a pyranoside + Acceptor  (cytosol)

30108. MNXR122096_c
   a 3,4-didehydropyranoside + a reduced unknown two electron carrier <-> a pyranoside + Acceptor  (cytosol)

30109. MNXR122106_c
   butein 4'-beta-D-glucoside + a reduced unknown two electron carrier + O2 <-> sulfuretin 6-glucoside + Acceptor + 2 H2O  (cytosol)

30110. MNXR122114_c
   3-hydroxy-epsilon,epsilon-carotene + a reduced unknown two electron carrier + O2 <-> lactucaxanthin + Acceptor + H2O  (cytosol)

30111. MNXR122115_c
   3-hydroxy-epsilon,epsilon-carotene + Acceptor + H2O <-> a reduced unknown two electron carrier + epsilon-carotene + O2  (cytosol)

30112. MNXR122161_c
   dihydroxyphaseic acid + Acceptor <-> a reduced unknown two electron carrier + phaseic acid  (cytosol)

30113. MNXR122167_c
   echinenone + 2 a reduced unknown two electron carrier + 2 O2 <-> canthaxanthin + 2 Acceptor + 3 H2O  (cytosol)

30114. MNXR135594_c
   Phoenicoxanthin <-> canthaxanthin  (cytosol)

30115. MNXR140617_c
   a reduced unknown two electron carrier + canthaxanthin <-> 4'-hydroxyechinenone + Acceptor  (cytosol)

30116. MNXR140616_c
   a reduced unknown two electron carrier + 3,4,3',4'-tetradehydroisozeaxanthin <-> 4'-hydroxyechinenone + Acceptor  (cytosol)

30117. MNXR183931_c
   echinenone + a reduced unknown two electron carrier + O2 <-> 4'-hydroxyechinenone + Acceptor + H2O  (cytosol)

30118. MNXR185212_c
   a reduced unknown two electron carrier + 4'-hydroxyechinenone + O2 <-> 4',4'-dihydroxyechinenone + Acceptor + H2O  (cytosol)

30119. MNXR169178_c
   canthaxanthin + H2O <-> 4',4'-dihydroxyechinenone  (cytosol)

30120. MNXR122168_c
   2 a reduced unknown two electron carrier + all-trans-zeaxanthin + 2 O2 <-> all-trans-adonixanthin + 2 Acceptor + 3 H2O  (cytosol)

30121. MNXR122169_c
   2 a reduced unknown two electron carrier + all-trans-adonixanthin + 2 O2 <-> all-trans-(3S,3'S)-astaxanthin + 2 Acceptor + 3 H2O  (cytosol)

30122. MNXR111681_c
   Astaxanthin diester <-> all-trans-(3S,3'S)-astaxanthin  (cytosol)

30123. MNXR119969_c
   2 H(+) + 2 GDP + astaxanthin dirhamnoside <-> 2 GDP-alpha-D-rhamnose + all-trans-(3S,3'S)-astaxanthin  (cytosol)

30124. MNXR137812_c
   2 GMP + Rha-(a1,3)-Rha-(a1,3)-Rha-(a1,3)-N-acetylglucosamine pyrophosphorylundecaprenol <-> Rha-(alpha1,3)-N-acetylglucosamine pyrophosphorylundecaprenol + 2 GDP-alpha-D-rhamnose  (cytosol)

30125. MNXR137813_c
   GMP + Rha-(a1,2)-Rha-(a1,3)-Rha-(a1,3)-Rha-(a1,3)-N-acetylglucosamine pyrophosphorylundecaprenol <-> Rha-(a1,3)-Rha-(a1,3)-Rha-(a1,3)-N-acetylglucosamine pyrophosphorylundecaprenol + GDP-alpha-D-rhamnose  (cytosol)

30126. MNXR148133_c
   H(+) + NADH + GDP-4-dehydro-alpha-D-rhamnose <-> GDP-alpha-D-rhamnose + NAD(+)  (cytosol)

30127. MNXR148137_c
   H(+) + GDP-4-dehydro-alpha-D-rhamnose + NADPH <-> GDP-alpha-D-rhamnose + NADP(+)  (cytosol)

30128. MNXR194609_c
   H(+) + GDP + alpha-D-rhamnosyl-(1->3)-N-acetyl-alpha-D-galactosaminyl-1-diphospho-di-trans,octa-cis-undecaprenol <-> N-acetyl-alpha-D-galactosaminyl-di-trans,octa-cis-undecaprenyl diphosphate + GDP-alpha-D-rhamnose  (cytosol)

30129. MNXR191695_c
   UDP-N-acetyl-alpha-D-galactosamine + N-acetyl-alpha-D-galactosaminyl-di-trans,octa-cis-undecaprenyl diphosphate <-> H(+) + UDP + N-acetyl-alpha-D-galactosaminyl-(1->6)-N-acetyl-alpha-D-galactosaminyl-diphospho-ditrans,octacis-undecaprenol  (cytosol)

30130. MNXR191697_c
   H(+) + UDP + beta-D-GlcA-(1->3)-alpha-D-GalNAc-(1->6)-alpha-D-GalNAc-diphospho-ditrans,octacis-undecaprenol <-> UDP-alpha-D-glucuronate + N-acetyl-alpha-D-galactosaminyl-(1->6)-N-acetyl-alpha-D-galactosaminyl-diphospho-ditrans,octacis-undecaprenol  (cytosol)

30131. MNXR183010_c
   UDP + (Gal)2(GlcA)1(Xyl)1(Ser)1 <-> UDP-alpha-D-glucuronate + (Gal)2(Xyl)1(Ser)1  (cytosol)

30132. MNXR183013_c
   UDP + (Gal)2(GalNAc)1(GlcA)2(Xyl)1(Ser)1 <-> UDP-alpha-D-glucuronate + (Gal)2(GalNAc)1(GlcA)1(Xyl)1(Ser)1  (cytosol)

30133. MNXR183015_c
   UDP + (Gal)2(GalNAc)2(GlcA)3(Xyl)1 <-> UDP-alpha-D-glucuronate + (Gal)2(GalNAc)2(GlcA)2(Xyl)1(Ser)1  (cytosol)

30134. MNXR183017_c
   UDP + (Gal)2(GlcA)2(GlcNAc)1(Xyl)1(Ser)1 <-> UDP-alpha-D-glucuronate + (Gal)2(GlcA)1(GlcNAc)1(Xyl)1(Ser)1  (cytosol)

30135. MNXR183294_c
   alpha-D-GlcNAc-(1->4)-beta-D-GlcA-(1->4)-alpha-D-GlcNAc-(1->4)-beta-D-GlcA-(1->3)-beta-D-Gal-(1->3)-beta-D-Gal-(1->4)-beta-D-Xyl-(1->3)-L-Ser + UDP-alpha-D-glucuronate <-> (Gal)2(GlcA)3(GlcNAc)2(Xyl)1(Ser)1 + UDP  (cytosol)

30136. MNXR183295_c
   (Gal)2(GlcA)3(GlcNAc)2(Xyl)1(Ser)1 + UDP-N-acetyl-alpha-D-glucosamine <-> (Gal)2(GlcA)3(GlcNAc)3(Xyl)1(Ser)1 + UDP  (cytosol)

30137. MNXR183846_c
   H(+) + UDP + beta-D-GlcA-(1->4)-beta-D-Glc-DolP <-> UDP-alpha-D-glucuronate + beta-D-glucosyl-(C55 omega-saturated dolichyl phosphate)  (cytosol)

30138. MNXR183959_c
   H(+) + UDP + beta-D-GlcA-(1->4)-beta-D-GlcA-(1->4)-beta-D-Glc-DolP <-> UDP-alpha-D-glucuronate + beta-D-GlcA-(1->4)-beta-D-Glc-DolP  (cytosol)

30139. MNXR184236_c
   UDP <-> UDP-alpha-D-glucuronate + XylGlcAXylRbo5Px2GalNAcGlucNAcMan6PR  (cytosol)

30140. MNXR185260_c
   UDP + urolithin A 8-O-glucuronide <-> UDP-alpha-D-glucuronate + Urolithin A  (cytosol)

30141. MNXR185349_c
   UDP <-> UDP-alpha-D-glucuronate + 3-O-(N-acetyl-alpha-D-glucosaminyl-(1->4)-beta-D-glucuronosyl-(1->3)-beta-D-galactosyl-(1->3)-beta-D-galactosyl-(1->4)-beta-D-xylosyl)-L-serine residue  (cytosol)

30142. MNXR185455_c
   UDP <-> UDP-alpha-D-glucuronate + O(3)-(beta-D-galactosyl-(1->3)-beta-D-galactosyl-(1->4)-beta-D-xylosyl)-L-serine residue  (cytosol)

30143. MNXR185572_c
   UDP + GlcA-Xyl-Rbo5Px2-GalNAc-GlucNAc-Man6P-R <-> UDP-alpha-D-glucuronate + Xyl-Rbo5P-Rbo5P-GalNAc-GlucNAc-Man6P-R  (cytosol)

30144. MNXR186256_c
   H(+) + UDP + isourolithin A 3-O-glucuronide <-> UDP-alpha-D-glucuronate + isourolithin A  (cytosol)

30145. MNXR186559_c
   UDP + Urolithin B 3-O-glucuronide <-> UDP-alpha-D-glucuronate + Urolithin B  (cytosol)

30146. MNXR186688_c
   H(+) + UDP + D-glucuronosyl-(4E)-4-methyl-6-(3-methyl-1,4-dioxonaphthalen-2-yl)hex-4-enoate <-> UDP-alpha-D-glucuronate + 2-methyl-3-[(2E)-5-carboxy-3-methylpent-2-enyl]-1,4-naphthoquinone  (cytosol)

30147. MNXR186975_c
   H(+) + UDP + beta-D-GlcA-(1->4)-alpha-D-GalA-(1->4)-beta-D-GlcA-(1->4)-beta-D-Glc-DolP <-> UDP-alpha-D-glucuronate + alpha-D-GalA-(1->4)-beta-D-GlcA-(1->4)-beta-D-Glc-DolP  (cytosol)

30148. MNXR187083_c
   UDP + urolithin A 3-O-glucuronide <-> UDP-alpha-D-glucuronate + Urolithin A  (cytosol)

30149. MNXR187646_c
   H(+) + UDP + D-glucuronosyl-2-methyl-4-(3-methyl-1,4-dioxonaphthalen-2-yl)butanoate <-> UDP-alpha-D-glucuronate + 5C-aglycone  (cytosol)

30150. MNXR188952_c
   NADH + CO2 + UDP-beta-L-threo-pentopyranos-4-ulose <-> UDP-alpha-D-glucuronate + NAD(+)  (cytosol)

30151. MNXR188956_c
   H(+) + UDP + D-glucuronate <-> UDP-alpha-D-glucuronate + H2O  (cytosol)

30152. MNXR188960_c
   UDP-alpha-D-galacturonate <-> UDP-alpha-D-glucuronate  (cytosol)

30153. MNXR188966_c
   H(+) + UDP + estrone 3-O-(beta-D-glucuronate) <-> UDP-alpha-D-glucuronate + estrone  (cytosol)

30154. MNXR188968_c
   UDP + androsterone 3-glucosiduronic acid <-> UDP-alpha-D-glucuronate + 3alpha-hydroxy-5alpha-androstan-17-one  (cytosol)

30155. MNXR188970_c
   UDP + 3alpha-hydroxy-5beta-androstan-17-one 3-glucosiduronic acid <-> UDP-alpha-D-glucuronate + 3alpha-hydroxy-5beta-androstan-17-one  (cytosol)

30156. MNXR188972_c
   H(+) + UDP + 16alpha,17beta-estriol 16-O-(beta-D-glucuronate) <-> UDP-alpha-D-glucuronate + 16alpha,17beta-estriol  (cytosol)

30157. MNXR191698_c
   H(+) + UDP + beta-D-GlcA-(1->4)-beta-D-GlcA-(1->3)-alpha-D-GalNAc-(1->6)-alpha-D-GalNAc-PP-Und <-> UDP-alpha-D-glucuronate + beta-D-GlcA-(1->3)-alpha-D-GalNAc-(1->6)-alpha-D-GalNAc-PP-Und  (cytosol)

30158. MNXR191699_c
   H(+) + UDP + beta-D-GlcA-(1->4)-beta-D-GlcA-(1->3)-alpha-D-GalNAc-(1->6)-alpha-D-GalNAc-diphospho-ditrans,octacis-undecaprenol <-> UDP-alpha-D-glucuronate + beta-D-GlcA-(1->3)-alpha-D-GalNAc-(1->6)-alpha-D-GalNAc-diphospho-ditrans,octacis-undecaprenol  (cytosol)

30159. MNXR193507_c
   H(+) + UDP + beta-D-GlcA-(1->4)-3-O-acetyl-alpha-L-Fuc-(1->3)-beta-D-Ribf-(1->4)-[alpha-L-Fuc-(1->2)]-beta-D-Gal-(1->3)-alpha-D-GlcNAc-PP-Und <-> UDP-alpha-D-glucuronate + 3-O-acetyl-alpha-L-Fuc-(1->3)-beta-D-Ribf-(1->4)-[alpha-L-Fuc-(1->2)]-beta-D-Gal-(1->3)-alpha-D-GlcNAc-PP-Und  (cytosol)

30160. MNXR193711_c
   H(+) + UDP + beta-D-GlcA-(1->4)-alpha-D-Gal-(1->6)-alpha-D-Man-(1->2)-alpha-D-Man-(1->3)-alpha-D-GalNAc-PP-Und <-> UDP-alpha-D-glucuronate + alpha-D-Gal-(1->6)-alpha-D-Man-(1->2)-alpha-D-Man-(1->3)-alpha-D-GalNAc-PP-Und  (cytosol)

30161. MNXR193740_c
   H(+) + UDP + beta-D-GlcA-(1->3)-2-O-Ac-alpha-D-Gal-(1->3)-alpha-L-Fuc-(1->4)-3-O-Ac-alpha-L-Fuc-(1->3)-alpha-D-Glc-PP-Und <-> UDP-alpha-D-glucuronate + 2-O-Ac-alpha-D-Gal-(1->3)-alpha-L-Fuc-(1->4)-2/3-O-Ac-alpha-L-Fuc-(1->3)-alpha-D-Glc-PP-Und  (cytosol)

30162. MNXR194113_c
   UDP + prunetin-4'-O-beta-D-glucuronide <-> UDP-alpha-D-glucuronate + prunetin  (cytosol)

30163. MNXR194114_c
   UDP + prunetin-5-O-beta-D-glucuronide <-> UDP-alpha-D-glucuronate + prunetin  (cytosol)

30164. MNXR194115_c
   H(+) + UDP + prunetin-C(8)-beta-D-glucuronide <-> UDP-alpha-D-glucuronate + prunetin  (cytosol)

30165. MNXR194127_c
   a beta-D-glucuronoside + UDP <-> UDP-alpha-D-glucuronate + alcohol glucuronate acceptor  (cytosol)

30166. MNXR194130_c
   UDP + losartan-1-N-beta-D-glucuronide <-> UDP-alpha-D-glucuronate + losartan  (cytosol)

30167. MNXR194131_c
   UDP + losartan-2-N-beta-D-glucuronide <-> UDP-alpha-D-glucuronate + losartan  (cytosol)

30168. MNXR194132_c
   UDP + candesartan O-beta-D-glucuronoside <-> UDP-alpha-D-glucuronate + candesartan  (cytosol)

30169. MNXR194133_c
   UDP + candesartan-2-N-beta-D-glucuronide <-> UDP-alpha-D-glucuronate + candesartan  (cytosol)

30170. MNXR194134_c
   UDP + zolarsartan O-beta-D-glucuronoside <-> UDP-alpha-D-glucuronate + zolasartan  (cytosol)

30171. MNXR194135_c
   UDP + zolarsartan-1-N-beta-D-glucuronide <-> UDP-alpha-D-glucuronate + zolasartan  (cytosol)

30172. MNXR194136_c
   UDP + zolarsartan-2-N-beta-D-glucuronide <-> UDP-alpha-D-glucuronate + zolasartan  (cytosol)

30173. MNXR194464_c
   UDP + an alpha-D-glucuronosyl-(1<->6)-1D-myo-inositol-1-phospho-N-[(R)-2-hydroxy-very-long-chain fatty acyl]-(R)-4-hydroxysphingoid base <-> UDP-alpha-D-glucuronate + a 1D-myo-inositol-1-phospho-N-[(R)-2-hydroxy-very-long-chain fatty acyl]-(R)-4-hydroxysphingoid base  (cytosol)

30174. MNXR194285_c
   a 1,2-diacyl-sn-glycero-3-phospho-(1D-myo-inositol) + an N-(2R-hydroxy-very-long-chain fatty acyl)-(R)-4-hydroxysphingoid base <-> a 1,2-diacyl-sn-glycerol + a 1D-myo-inositol-1-phospho-N-[(R)-2-hydroxy-very-long-chain fatty acyl]-(R)-4-hydroxysphingoid base  (cytosol)

30175. MNXR165970_c
   an N-acylsphing-4-enine + a 1,2-diacyl-sn-glycero-3-phosphocholine <-> a sphingomyelin + a 1,2-diacyl-sn-glycerol  (cytosol)

30176. MNXR165793_c
   CDP-choline + an N-acylsphing-4-enine <-> CMP + a sphingomyelin  (cytosol)

30177. MNXR166011_c
   an N-acylsphing-4-enine + phosphocholine <-> a sphingomyelin + H2O  (cytosol)

30178. MNXR166679_c
   sphing-4-enine-phosphocholine + a carboxylate <-> a sphingomyelin + H2O  (cytosol)

30179. MNXR168005_c
   an N-acylsphing-4-enine + 1,2-diacyl-glycero-3-phosphocholine <-> a sphingomyelin + a 1,2-diacylglycerol  (cytosol)

30180. MNXR168320_c
   an N-acylsphing-4-enine + a 1-(9Z-octadecenoyl)-2-acyl-sn-glycero-3-phosphocholine <-> a sphingomyelin + 1-(9Z-octadecenoyl)-2-acyl-sn-3-glycerol  (cytosol)

30181. MNXR168321_c
   an N-acylsphing-4-enine + 1,2-dihexadecanoyl-sn-glycero-3-phosphocholine <-> a sphingomyelin + 1,2-dihexadecanoyl-sn-glycerol  (cytosol)

30182. MNXR102900_c
   1D-myo-inositol 1-phosphate + 1,2-dihexadecanoyl-sn-glycerol <-> Phosphatidyl 1D myo inositol + H2O  (cytosol)

30183. MNXR136375_c
   1D-myo-inositol 1-phosphate + 1,2-dihexadecanoyl-sn-glycerol <-> 1-Phosphatidyl-myo-inositol + H2O  (cytosol)

30184. MNXR135228_c
   ATP + 1-Phosphatidyl-myo-inositol <-> ADP + Phosphatidylinositol 4-phosphate  (cytosol)

30185. MNXR135231_c
   ATP + Phosphatidylinositol 4-phosphate <-> ADP + Phosphatidylinositol-4,5-bisphosphate  (cytosol)

30186. MNXR135322_c
   Phosphatidylinositol-4,5-bisphosphate + H2O <-> phosphate + Phosphatidylinositol 4-phosphate  (cytosol)

30187. MNXR135438_c
   ATP + Phosphatidylinositol 4-phosphate <-> ADP + 1-Phosphatidyl-1D-myo-inositol 3,4-bisphosphate  (cytosol)

30188. MNXR135531_c
   1-Phosphatidyl-1D-myo-inositol 3,4-bisphosphate + H2O <-> phosphate + Phosphatidylinositol 4-phosphate  (cytosol)

30189. MNXR137281_c
   1-Phosphatidyl-myo-inositol + phosphate <-> Phosphatidylinositol 4-phosphate + H2O  (cytosol)

30190. MNXR182931_c
   ATP + Phosphatidylinositol <-> ADP + Phosphatidylinositol 4-phosphate  (cytosol)

30191. MNXR146023_c
   1-Phosphatidyl-1D-myo-inositol 3-phosphate + phosphate <-> 1-Phosphatidyl-1D-myo-inositol 3,4-bisphosphate + H2O  (cytosol)

30192. MNXR173846_c
   Phosphatidylinositol-3,4,5-trisphosphate + H2O <-> 1-Phosphatidyl-1D-myo-inositol 3,4-bisphosphate + phosphate  (cytosol)

30193. MNXR146013_c
   Phosphatidylinositol-3,4,5-trisphosphate + H2O <-> Phosphatidylinositol-4,5-bisphosphate + phosphate  (cytosol)

30194. MNXR146036_c
   ATP + 1-Phosphatidyl-1D-myo-inositol 5-phosphate <-> ADP + Phosphatidylinositol-4,5-bisphosphate  (cytosol)

30195. MNXR146045_c
   ATP + Phosphatidylinositol-4,5-bisphosphate <-> ADP + Phosphatidylinositol-3,4,5-trisphosphate  (cytosol)

30196. MNXR135334_c
   1-Phosphatidyl-1D-myo-inositol 3-phosphate <-> Phosphatidylinositol-3,4,5-trisphosphate  (cytosol)

30197. MNXR148779_c
   2 ATP + 1-Phosphatidyl-1D-myo-inositol 3-phosphate <-> 2 ADP + Phosphatidylinositol-3,4,5-trisphosphate  (cytosol)

30198. MNXR146049_c
   1-Phosphatidyl-1D-myo-inositol 5-phosphate + phosphate <-> Phosphatidylinositol-4,5-bisphosphate + H2O  (cytosol)

30199. MNXR148158_c
   1D-myo-inositol 1,4,5-trisphosphate + 1,2-Diacyl-sn-glycerol <-> Phosphatidylinositol-4,5-bisphosphate + H2O  (cytosol)

30200. MNXR179157_c
   1D-myo-inositol 1,4,5-trisphosphate + 12dgr_BS <-> Phosphatidylinositol-4,5-bisphosphate + H2O  (cytosol)

30201. MNXR182937_c
   1D-myo-inositol 1,4,5-trisphosphate + 1,2-Diacyl-sn-glycerol <-> Phosphatidylinositol-4,5-bisphosphate + H2O  (cytosol)

30202. MNXR137283_c
   mannose-inositol-P-D-ceramide + 1-Phosphatidyl-myo-inositol <-> inositol-mannose-P-inositol-P-D-ceramide + H2O  (cytosol)

30203. MNXR137284_c
   mannose-inositol-P-P-ceramide + 1-Phosphatidyl-myo-inositol <-> inositol-mannose-P-inositol-P-P-ceramide + H2O  (cytosol)

30204. MNXR144662_c
   mannose-(inositol-P)2-ceramide, ceramide-3 (26C), yeast-specific + 1,2-Diacylglycerol, yeast-specific <-> 1-Phosphatidyl-myo-inositol + mannose-inositol phosphorylceramide, ceramide-3 (26C)  (cytosol)

30205. MNXR144663_c
   mannose-(inositol-P)2-ceramide, ceramide-3 (24C), yeast-specific + 1,2-Diacylglycerol, yeast-specific <-> 1-Phosphatidyl-myo-inositol + mannose-inositol phosphorylceramide, ceramide-3 (24C), yeast-specific  (cytosol)

30206. MNXR144664_c
   mannose-(inositol-P)2-ceramide, ceramide-2 (26C), yeast-specific + 1,2-Diacylglycerol, yeast-specific <-> 1-Phosphatidyl-myo-inositol + mannose-inositol phosphorylceramide, ceramide-2 (26C), yeast-specific  (cytosol)

30207. MNXR144665_c
   mannose-(inositol-P)2-ceramide, ceramide-2 (24C), yeast-specific + 1,2-Diacylglycerol, yeast-specific <-> 1-Phosphatidyl-myo-inositol + mannose-inositol phosphorylceramide, ceramide-2 (24C), yeast-specific  (cytosol)

30208. MNXR144666_c
   mannose-(inositol-P)2-ceramide, ceramide-1 (26C), yeast-specific + 1,2-Diacylglycerol, yeast-specific <-> 1-Phosphatidyl-myo-inositol + mannose-inositol phosphorylceramide, ceramide-1 (26C), yeast-specific  (cytosol)

30209. MNXR144667_c
   mannose-(inositol-P)2-ceramide, ceramide-1 (24C), yeast-specific + 1,2-Diacylglycerol, yeast-specific <-> 1-Phosphatidyl-myo-inositol + mannose-inositol phosphorylceramide, ceramide-1 (24C), yeast-specific  (cytosol)

30210. MNXR146029_c
   1-Phosphatidyl-1D-myo-inositol 3-phosphate + H2O <-> 1-Phosphatidyl-myo-inositol + phosphate  (cytosol)

30211. MNXR146066_c
   ATP + 1-Phosphatidyl-myo-inositol <-> ADP + 1-Phosphatidyl-1D-myo-inositol 3-phosphate  (cytosol)

30212. MNXR146040_c
   ATP + 1-Phosphatidyl-1D-myo-inositol 3-phosphate <-> ADP + 1-Phosphatidyl-1D-myo-inositol 3,5-bisphosphate  (cytosol)

30213. MNXR151196_c
   1-Phosphatidyl-1D-myo-inositol 3-phosphate + phosphate <-> 1-Phosphatidyl-1D-myo-inositol 3,5-bisphosphate + H2O  (cytosol)

30214. MNXR182932_c
   ATP + Phosphatidylinositol <-> ADP + 1-Phosphatidyl-1D-myo-inositol 3-phosphate  (cytosol)

30215. MNXR182933_c
   1-Phosphatidyl-1D-myo-inositol 3-phosphate + H2O <-> Phosphatidylinositol + phosphate  (cytosol)

30216. MNXR173627_c
   CoA + Phosphatidylinositol <-> Acyl-CoA + a 1-acyl-sn-glycero-3-phospho-(1D-myo-inositol)  (cytosol)

30217. MNXR147580_c
   1,2-diacyl-sn-glycerol 3-phosphate + CoA <-> Acyl-CoA + 2-Acyl-sn-glycerol 3-phosphate  (cytosol)

30218. MNXR147591_c
   CoA + Triglyceride <-> Acyl-CoA + 1,2-Diacyl-sn-glycerol  (cytosol)

30219. MNXR147636_c
   all-trans-retinol + Acyl-CoA <-> CoA + Retinyl ester  (cytosol)

30220. MNXR150238_c
   all-trans-retinol + Lecithin <-> Retinyl ester + 3-Lysolecithin  (cytosol)

30221. MNXR150241_c
   11-cis-retinol + Carboxylic acid <-> Retinyl ester + H2O  (cytosol)

30222. MNXR173845_c
   Retinyl ester + H2O <-> 13-cis-retinol + Fatty acid  (cytosol)

30223. MNXR104004_c
   all-trans-retinol <-> 13-cis-retinol  (cytosol)

30224. MNXR146257_c
   H(+) + NADH + 13-cis-retinal <-> 13-cis-retinol + NAD(+)  (cytosol)

30225. MNXR150650_c
   Retinyl ester + H2O <-> 13-cis-retinol + Fatty acid  (cytosol)

30226. MNXR150651_c
   an all-trans-retinyl ester + H2O <-> 13-cis-retinol + a fatty acid  (cytosol)

30227. MNXR166735_c
   an all-trans-retinyl ester + H2O <-> a fatty acid + 13-cis-retinol  (cytosol)

30228. MNXR165584_c
   3-beta-D-galactosyl-sn-glycerol + 2 a fatty acid <-> a 1,2-diacyl-3-O-(beta-D-galactosyl)-sn-glycerol + 2 H2O  (cytosol)

30229. MNXR168964_c
   a 1,2-diacyl-3-O-(beta-D-glucopyranosyl)-sn-glycerol <-> a 1,2-diacyl-3-O-(beta-D-galactosyl)-sn-glycerol  (cytosol)

30230. MNXR170850_c
   an acyl-3-O-(beta-D-galactosyl)-sn-glycerol + a fatty acid <-> a 1,2-diacyl-3-O-(beta-D-galactosyl)-sn-glycerol + H2O  (cytosol)

30231. MNXR165719_c
   a fatty acid + glycerol <-> a monoacylglycerol + H2O  (cytosol)

30232. MNXR166017_c
   ATP + a monoacylglycerol <-> ADP + monoacyl-sn-glycero-3-phosphate  (cytosol)

30233. MNXR168932_c
   monoacyl-sn-glycero-3-phosphate + H2O <-> a monoacylglycerol + phosphate  (cytosol)

30234. MNXR166784_c
   a fatty acid + a monoacylglycerol <-> a diacylglycerol + H2O  (cytosol)

30235. MNXR168557_c
   all-trans-retinol + a triacyl-sn-glycerol <-> an all-trans-retinyl ester + a diacylglycerol  (cytosol)

30236. MNXR117638_c
   all-trans-retinol + a fatty acid <-> an all-trans-retinyl ester + H2O  (cytosol)

30237. MNXR147635_c
   all-trans-retinol + an acyl-CoA <-> CoA + an all-trans-retinyl ester  (cytosol)

30238. MNXR150240_c
   11-cis-retinol + a fatty acid <-> an all-trans-retinyl ester + H2O  (cytosol)

30239. MNXR165468_c
   all-trans-retinol + an acyl-CoA <-> CoA + an all-trans-retinyl ester  (cytosol)

30240. MNXR166734_c
   11-cis-retinol + a fatty acid <-> an all-trans-retinyl ester + H2O  (cytosol)

30241. MNXR167484_c
   all-trans-retinol + a fatty acid <-> an all-trans-retinyl ester + H2O  (cytosol)

30242. MNXR171672_c
   a (9Z,12Z)-octadecadienoyl-containing triacyl-sn-glycerol + an N-(omega-hydroxy-ultra-long chain fatty acyl)-sphingoid base <-> a diacylglycerol + an N-[omega-(9Z,12Z-octadecadienoyloxy)-O-ultra-long chain fatty acyl]-sphingoid base  (cytosol)

30243. MNXR194482_c
   a (9Z,12Z)-octadecadienoyl-containing triacyl-sn-glycerol + N-(28-hydroxyoctacosanoyl)-sphing-4-enine <-> N-(28-(9Z,12Z-octadecadienoyloxy)-octacosanoyl)-sphing-4-enine + a diacylglycerol  (cytosol)

30244. MNXR194483_c
   a (9Z,12Z)-octadecadienoyl-containing triacyl-sn-glycerol + N-(32-hydroxydotriacontanoyl)-sphing-4-enine <-> N-(32-(9Z,12Z-octadecadienoyloxy)-dotricontanoyl)-sphing-4-enine + a diacylglycerol  (cytosol)

30245. MNXR194486_c
   a (9Z,12Z)-octadecadienoyl-containing triacyl-sn-glycerol + an N-(32-hydroxydotriacontenoyl)-sphing-4-enine <-> an N-(32-(9Z,12Z-octadecadienoyloxy)-dotriacontenoyl)-sphing-4-enine + a diacylglycerol  (cytosol)

30246. MNXR194487_c
   a (9Z,12Z)-octadecadienoyl-containing triacyl-sn-glycerol + an N-(34-hydroxytetratriacontenoyl)-sphing-4-enine <-> an N-(34-(9Z,12Z-octadecadienoyloxy)-tetratriacontenoyl)-sphing-4-enine + a diacylglycerol  (cytosol)

30247. MNXR194488_c
   a (9Z,12Z)-octadecadienoyl-containing triacyl-sn-glycerol + an N-(34-hydroxytetratriacontadienoyl)-sphing-4-enine <-> an N-(34-(9Z,12Z-octadecadienoyloxy)-tetratriacontadienoyl)-sphing-4-enine + a diacylglycerol  (cytosol)

30248. MNXR194489_c
   a (9Z,12Z)-octadecadienoyl-containing triacyl-sn-glycerol + an N-(36-hydroxyhexatriacontenoyl)-sphing-4-enine <-> an N-(36-(9Z,12Z-octadecadienoyloxy)-hexatriacontenoyl)-sphing-4-enine + a diacylglycerol  (cytosol)

30249. MNXR194490_c
   a (9Z,12Z)-octadecadienoyl-containing triacyl-sn-glycerol + an N-(36-hydroxyhexatriacontadienoyl)-sphing-4-enine <-> an N-(36-(9Z,12Z-octadecadienoyloxy)-hexatriacontadienoyl)-sphing-4-enine + a diacylglycerol  (cytosol)

30250. MNXR194491_c
   a (9Z,12Z)-octadecadienoyl-containing triacyl-sn-glycerol + an N-(38-hydroxyoctatriacontenoyl)-sphing-4-enine <-> an N-(38-(9Z,12Z-octadecadienoyloxy)-octatriacontenoyl)-sphing-4-enine + a diacylglycerol  (cytosol)

30251. MNXR194492_c
   a (9Z,12Z)-octadecadienoyl-containing triacyl-sn-glycerol + an N-(omega-hydroxy-ultra-long chain fatty acyl)-sphing-4-enine <-> an N-(omega-(9Z,12Z-octadecadienoyloxy)-ultra-long chain fatty acyl)-sphing-4-enine + a diacylglycerol  (cytosol)

30252. MNXR194493_c
   a (9Z,12Z)-octadecadienoyl-containing triacyl-sn-glycerol + N-(30-hydroxytriacontanoyl)-sphing-4-enine <-> N-[30-(9Z,12Z-octadecadienoyloxy)-triacontanoyl]-sphing-4-enine + a diacylglycerol  (cytosol)

30253. MNXR170463_c
   N-[30-(9Z,12Z-octadecadienoyloxy)-triacontanoyl]-sphing-4-enine + di-(9Z,12Z)-octadecadienoylglycerol <-> N-(30-hydroxytriacontanoyl)-sphing-4-enine + 1,2,3-tri-(9Z,12Z)-octadecadienoylglycerol  (cytosol)

30254. MNXR164766_c
   sphing-4-enine + 30-hydroxytriacontanoyl-CoA <-> H(+) + CoA + N-(30-hydroxytriacontanoyl)-sphing-4-enine  (cytosol)

30255. MNXR167458_c
   H(+) + (9Z,12Z)-octadecadienoate + 1,3-di-(9Z,12Z)-octadecadienoylglycerol <-> 1,2,3-tri-(9Z,12Z)-octadecadienoylglycerol + H2O  (cytosol)

30256. MNXR167459_c
   H(+) + (9Z,12Z)-octadecadienoate + 2,3-di-(9Z,12Z)-octadecadienoyl-sn-glycerol <-> 1,2,3-tri-(9Z,12Z)-octadecadienoylglycerol + H2O  (cytosol)

30257. MNXR171233_c
   H(+) + (9Z,12Z)-octadecadienoate + di-(9Z,12Z)-octadecadienoylglycerol <-> 1,2,3-tri-(9Z,12Z)-octadecadienoylglycerol + H2O  (cytosol)

30258. MNXR167735_c
   1,3-diacyl-sn-glycerol + H2O <-> a fatty acid + a monoacylglycerol  (cytosol)

30259. MNXR165760_c
   a 1,2-diacyl-sn-glycero-3-phosphocholine + H2O <-> a 1-acyl-sn-glycero-3-phosphocholine + a fatty acid  (cytosol)

30260. MNXR166016_c
   di-trans,poly-cis-dolichol + a 1,2-diacyl-sn-glycero-3-phosphocholine <-> acyldolichol + a 1-acyl-sn-glycero-3-phosphocholine  (cytosol)

30261. MNXR166133_c
   a 1,2-diacyl-sn-glycero-3-phosphocholine + a sterol <-> a 1-acyl-sn-glycero-3-phosphocholine + a sterol ester  (cytosol)

30262. MNXR166794_c
   a 1,2-diacyl-sn-glycero-3-phosphocholine + a 2-acylglycerol <-> a 1-acyl-sn-glycero-3-phosphocholine + a 1,2-diacyl-sn-glycerol  (cytosol)

30263. MNXR166796_c
   a 1,2-diacyl-sn-glycero-3-phosphocholine + a 1-acyl-sn-glycerol <-> a 1-acyl-sn-glycero-3-phosphocholine + a 1,2-diacyl-sn-glycerol  (cytosol)

30264. MNXR166819_c
   a 1,2-diacyl-sn-glycero-3-phosphocholine + sn-glycerol 3-phosphocholine <-> 2 a 1-acyl-sn-glycero-3-phosphocholine  (cytosol)

30265. MNXR166912_c
   a 1,2-diacyl-sn-glycero-3-phosphocholine + 1'-[1,2-diacyl-sn-glycero-3-phospho],3'-[1-acyl-sn-glycero-3-phospho]-glycerol <-> a 1-acyl-sn-glycero-3-phosphocholine + a cardiolipin  (cytosol)

30266. MNXR166947_c
   a 1,2-diacyl-sn-glycero-3-phosphocholine + cholesterol <-> a 1-acyl-sn-glycero-3-phosphocholine + a cholesterol ester  (cytosol)

30267. MNXR167329_c
   (5Z,8Z,11Z,14Z)-eicosatetraenoyl-CoA + a 1-acyl-sn-glycero-3-phosphocholine <-> 1-acyl-2-(5Z,8Z,11Z,14Z-eicosatetraenoyl)-sn-glycero-3-phosphocholine + CoA  (cytosol)

30268. MNXR164884_c
   1-acyl-2-(5Z,8Z,11Z,14Z-eicosatetraenoyl)-sn-glycero-3-phosphocholine + H2O <-> a 1-acyl-2-(5Z,8Z,11Z,14Z)-eicosatetraenoyl-sn-glycero-3-phosphate + choline  (cytosol)

30269. MNXR164879_c
   CTP + a 1-acyl-2-(5Z,8Z,11Z,14Z)-eicosatetraenoyl-sn-glycero-3-phosphate <-> diphosphate + a CDP-1-acyl-2-arachidonoyl-glycerol  (cytosol)

30270. MNXR164883_c
   a 1-acyl-2-(5Z,8Z,11Z,14Z)-eicosatetraenoyl-sn-glycero-3-phosphate + H2O <-> 2-(5Z,8Z,11Z,14Z-eicosatetraenoyl)-sn-glycero-3-phosphate + a fatty acid  (cytosol)

30271. MNXR103600_c
   2-(5Z,8Z,11Z,14Z-eicosatetraenoyl)-glycerol + phosphate <-> 2-(5Z,8Z,11Z,14Z-eicosatetraenoyl)-sn-glycero-3-phosphate + H2O  (cytosol)

30272. MNXR164890_c
   H(+) + octadecanoate + 2-(5Z,8Z,11Z,14Z-eicosatetraenoyl)-sn-glycero-3-phosphate <-> 1-octadecanoyl-2-(5Z,8Z,11Z,14Z-eicosatetraenoyl)-sn-glycero-3-phosphate + H2O  (cytosol)

30273. MNXR167787_c
   H(+) + ADP + 1-octadecanoyl-2-(5Z,8Z,11Z,14Z-eicosatetraenoyl)-sn-glycero-3-phosphate <-> ATP + 1-octadecanoyl-2-(5Z,8Z,11Z,14Z-eicosatetraenoyl)-sn-glycerol  (cytosol)

30274. MNXR164888_c
   H(+) + 1D-myo-inositol 1,4,5-trisphosphate + 1-octadecanoyl-2-(5Z,8Z,11Z,14Z-eicosatetraenoyl)-sn-glycerol <-> 1-octadecanoyl-2-(5Z,8Z,11Z,14Z)-eicosatetraenoyl-sn-glycero-3-phospho-1D-myo-inositol 4,5-bisphosphate + H2O  (cytosol)

30275. MNXR164889_c
   H(+) + octadecanoate + 2-arachidonoyl-lysophosphatidylinositol <-> 1-octadecanoyl-2-(5Z,8Z,11Z,14Z)-eicosatetraenoyl-sn-glycero-3-phospho-1D-myo-inositol 4,5-bisphosphate + H2O  (cytosol)

30276. MNXR167797_c
   1-octadecanoyl-2-(5Z,8Z,11Z,14Z)-eicosatetraenoyl-sn-glycero-3-phospho-1D-myo-inositol 4-phosphate + ATP <-> H(+) + ADP + 1-octadecanoyl-2-(5Z,8Z,11Z,14Z)-eicosatetraenoyl-sn-glycero-3-phospho-1D-myo-inositol 4,5-bisphosphate  (cytosol)

30277. MNXR168336_c
   H(+) + ADP + 1-octadecanoyl-2-(5Z,8Z,11Z,14Z-eicosatetraenoyl)-sn-glycero-3-phospho-(1D-myo-inositol 3,4,5-triphosphate) <-> ATP + 1-octadecanoyl-2-(5Z,8Z,11Z,14Z)-eicosatetraenoyl-sn-glycero-3-phospho-1D-myo-inositol 4,5-bisphosphate  (cytosol)

30278. MNXR167444_c
   (9Z)-octadecenoyl-CoA + 1-octadecanoyl-2-(5Z,8Z,11Z,14Z-eicosatetraenoyl)-sn-glycerol <-> 1-octadecanoyl-2-(5Z,8Z,11Z,14Z)-eicosatetraenoyl-3-(9Z)-octadecenoyl-sn-glycerol + CoA  (cytosol)

30279. MNXR167476_c
   H(+) + 2-(5Z,8Z,11Z,14Z-eicosatetraenoyl)-glycerol + octadecanoate <-> 1-octadecanoyl-2-(5Z,8Z,11Z,14Z-eicosatetraenoyl)-sn-glycerol + H2O  (cytosol)

30280. MNXR168313_c
   1-octadecanoyl-2-(5Z,8Z,11Z,14Z-eicosatetraenoyl)-sn-glycerol + phosphate <-> 1-octadecanoyl-2-(5Z,8Z,11Z,14Z-eicosatetraenoyl)-sn-glycero-3-phosphate + H2O  (cytosol)

30281. MNXR167813_c
   H(+) + (5Z,8Z,11Z,14Z)-eicosatetraenoate + 1-octadecanoyl-sn-glycero-3-phosphate <-> 1-octadecanoyl-2-(5Z,8Z,11Z,14Z-eicosatetraenoyl)-sn-glycero-3-phosphate + H2O  (cytosol)

30282. MNXR168191_c
   (5Z,8Z,11Z,14Z)-eicosatetraenoyl-CoA + 1-octadecanoyl-sn-glycero-3-phosphate <-> 1-octadecanoyl-2-(5Z,8Z,11Z,14Z-eicosatetraenoyl)-sn-glycero-3-phosphate + CoA  (cytosol)

30283. MNXR168715_c
   H(+) + CTP + 1-octadecanoyl-2-(5Z,8Z,11Z,14Z-eicosatetraenoyl)-sn-glycero-3-phosphate <-> diphosphate + 1-octadecanoyl-2-(5Z,8Z,11Z,14Z-eicosatetraenoyl)-sn-glycero-3-cytidine-5'-diphosphate  (cytosol)

30284. MNXR170264_c
   CDP-choline + 1-octadecanoyl-2-(5Z,8Z,11Z,14Z-eicosatetraenoyl)-sn-glycerol <-> H(+) + CMP + 1-octadecanoyl-2-(5Z,8Z,11Z,14Z-eicosatetraenoyl)-sn-glycero-3-phosphocholine  (cytosol)

30285. MNXR129616_c
   H(+) + (5Z,8Z,11Z,14Z)-eicosatetraenoate + 1-octadecanoyl-sn-glycero-3-phosphocholine <-> 1-octadecanoyl-2-(5Z,8Z,11Z,14Z-eicosatetraenoyl)-sn-glycero-3-phosphocholine + H2O  (cytosol)

30286. MNXR167316_c
   (5Z,8Z,11Z,14Z)-eicosatetraenoyl-CoA + 1-octadecanoyl-sn-glycero-3-phosphocholine <-> CoA + 1-octadecanoyl-2-(5Z,8Z,11Z,14Z-eicosatetraenoyl)-sn-glycero-3-phosphocholine  (cytosol)

30287. MNXR167936_c
   1-(5Z,8Z,11Z,14Z-eicosatetraenoyl)-glycerol + 1-octadecanoyl-sn-glycero-3-phosphocholine <-> 1-octadecanoyl-2-(5Z,8Z,11Z,14Z-eicosatetraenoyl)-sn-glycero-3-phosphocholine + glycerol  (cytosol)

30288. MNXR170857_c
   N-(acetyl)-sphing-4-enine + 1-octadecanoyl-2-(5Z,8Z,11Z,14Z-eicosatetraenoyl)-sn-glycero-3-phosphocholine <-> 1-(5Z,8Z,11Z,14Z)-eicosatetraenoyl-N-(acetyl)-sphing-4-enine + 1-octadecanoyl-sn-glycero-3-phosphocholine  (cytosol)

30289. MNXR133201_c
   H(+) + phosphocholine + 1-octadecanoylglycerol <-> 1-octadecanoyl-sn-glycero-3-phosphocholine + H2O  (cytosol)

30290. MNXR159102_c
   Cholesterol ester (from FULLR2) + 1-octadecanoyl-sn-glycero-3-phosphocholine <-> cholesterol + phosphatidylcholine(1+)  (cytosol)

30291. MNXR158729_c
   Cholesterol-Ester-9-Heptade + CoA <-> (9Z)-heptadecenoyl-CoA + cholesterol  (cytosol)

30292. MNXR158275_c
   H(+) + diphosphate + (9Z)-heptadecenoyl-CoA + AMP <-> (9Z)-heptadecenoic acid + ATP + CoA  (cytosol)

30293. MNXR158276_c
   (9Z)-heptadecenoyl-CoA + H2O <-> (9Z)-heptadecenoic acid + CoA  (cytosol)

30294. MNXR158776_c
   Cholesterol-Ester-9-Heptade + H2O <-> (9Z)-heptadecenoic acid + cholesterol  (cytosol)

30295. MNXR158730_c
   Cholesterol-Ester-13-Octade + CoA <-> cholesterol + 13Z-Octadecenoyl Coenzyme A  (cytosol)

30296. MNXR158731_c
   Cholesterol-Ester-Cis-Vac + CoA <-> Vaccenyl coenzyme A + cholesterol  (cytosol)

30297. MNXR158667_c
   4 H(+) + 3-oxo-(13Z)-eicosenoyl-CoA + CoA <-> acetyl-CoA + Vaccenyl coenzyme A  (cytosol)

30298. MNXR135489_c
   acetyl-CoA <-> CoA  (cytosol)

30299. MNXR136044_c
   8 NADH + 9 acetyl-CoA + 6 H2O2 <-> 8 CoA + 6 O2 + 8 NAD(+) + Octadecynoyl-CoA + 8 H2O  (cytosol)

30300. MNXR133194_c
   NADH + furan + O2 <-> Oxidized furan + NAD(+) + H2O  (cytosol)

30301. MNXR133302_c
   NADH + compound 0042613 <-> Threo-beta-phenylserine + NAD(+)  (cytosol)

30302. MNXR133303_c
   NADH + L-2-Amino-3-oxobutanoate methyl ester <-> L-Threonine methyl ester + NAD(+)  (cytosol)

30303. MNXR133304_c
   NADH + L-2-Amino-3-oxobutoxamate <-> L-Threonine hydroxamate + NAD(+)  (cytosol)

30304. MNXR133305_c
   NADH + L-2-Amino-3-oxobutyramide <-> L-threonine amide + NAD(+)  (cytosol)

30305. MNXR133307_c
   NADH + 2-Amino-3-oxovaleratee <-> 2-Amino-3-hydroxyvalerate + NAD(+)  (cytosol)

30306. MNXR133341_c
   H(+) + NADH + D-Fucono-1,4-lactone <-> D-fucose + NAD(+)  (cytosol)

30307. MNXR130534_c
   D-fucose + ATP <-> 6-Deoxy-D-galactose 1-phosphate + ADP  (cytosol)

30308. MNXR133478_c
   H(+) + NADH + D-fucose <-> 1-Deoxy-D-glucitol + NAD(+)  (cytosol)

30309. MNXR133350_c
   2 NADH + Unknown <-> malonaldehyde + 2 NAD(+) + H2O  (cytosol)

30310. MNXR141440_c
   H(+) + malonaldehyde + NADPH <-> 3-hydroxypropanal + NADP(+)  (cytosol)

30311. MNXR164579_c
   2 3-hydroxypropanal <-> 3-hydroxypropanal dimer  (cytosol)

30312. MNXR164581_c
   3-hydroxypropanal + H2O <-> 3-hydroxypropanal hydrate  (cytosol)

30313. MNXR171898_c
   1alpha,2beta,25-trihydroxycholecalciferol + 3-hydroxypropanal <-> 1alpha,25-dihydroxy-2beta-(1,3-dihydroxypropoxy)-cholecalciferol  (cytosol)

30314. MNXR177707_c
   2 H(+) + NADH + 3-hydroxypropanoate <-> 3-hydroxypropanal + NAD(+) + H2O  (cytosol)

30315. MNXR94691_c
   H(+) + NADH + 3-hydroxypropanal <-> propane-1,3-diol + NAD(+)  (cytosol)

30316. MNXR133369_c
   H(+) + NADH + cyclohex-2-enone <-> NAD(+) + cyclohexanone  (cytosol)

30317. MNXR172178_c
   3,4-dimethoxybenzaldehyde + cyclohexanol <-> (3,4-dimethoxyphenyl)methanol + cyclohexanone  (cytosol)

30318. MNXR191412_c
   2 (3,4-dimethoxyphenyl)methanol radical + 2 H2O <-> 2 (3,4-dimethoxyphenyl)methanol + H2O2  (cytosol)

30319. MNXR191413_c
   2 VA* + 2 H2O <-> 2 (3,4-dimethoxyphenyl)methanol + H2O2  (cytosol)

30320. MNXR172644_c
   H(+) + nitrite + H2O2 + cyclohexanone <-> 1-nitrocyclohexan + O2 + H2O  (cytosol)

30321. MNXR167200_c
   H(+) + 1-nitrocyclohexene + NADPH <-> NADP(+) + 1-nitrocyclohexan  (cytosol)

30322. MNXR133524_c
   H(+) + indan-1-one + NADPH <-> (R)-Indan-1-ol + NADP(+)  (cytosol)

30323. MNXR133608_c
   H(+) + NADH + indan-1-one <-> (R)-Indan-1-ol + NAD(+)  (cytosol)

30324. MNXR133383_c
   H(+) + NADH + 4-hydroxynon-2-enoic acid <-> (E)-4-hydroxynon-2-enal + NAD(+) + H2O  (cytosol)

30325. MNXR171109_c
   H(+) + NADPH + (E)-4-hydroxynon-2-enal <-> NADP(+) + (E)-4-hydroxynon-2-en-1-ol  (cytosol)

30326. MNXR133547_c
   H(+) + 3beta-hydroxycholest-5-en-7-one + NADPH <-> NADP(+) + 7alpha-hydroxycholesterol  (cytosol)

30327. MNXR133548_c
   7beta-hydroxycholesterol + NADP(+) <-> H(+) + 3beta-hydroxycholest-5-en-7-one + NADPH  (cytosol)

30328. MNXR176627_c
   H(+) + 7-dehydrocholesterol + O2 + NADPH <-> NADP(+) + 3beta-hydroxycholest-5-en-7-one + H2O  (cytosol)

30329. MNXR133559_c
   2-cyclohexenol + NADP(+) <-> H(+) + cyclohex-2-enone + NADPH  (cytosol)

30330. MNXR133558_c
   H(+) + NADH + cyclohex-2-enone <-> 2-cyclohexenol + NAD(+)  (cytosol)

30331. MNXR133479_c
   NADH + aldehydo-L-idose <-> Idositol + NAD(+)  (cytosol)

30332. MNXR133481_c
   NADH + D-erythrose <-> D-Erythrol + NAD(+)  (cytosol)

30333. MNXR133483_c
   NADH + 2-Deoxy-6-phospho-D-glucono-1,5-lactone <-> 2-deoxy-D-glucose 6-phosphate + NAD(+)  (cytosol)

30334. MNXR129809_c
   alpha-2-Deoxyglucose 1-phosphate <-> 2-deoxy-D-glucose 6-phosphate  (cytosol)

30335. MNXR191830_c
   H(+) + 2-Deoxy-D-glucose + ATP <-> ADP + 2-deoxy-D-glucose 6-phosphate  (cytosol)

30336. MNXR191831_c
   H(+) + (2S,4R,5S,6R)-6-(hydroxymethyl)oxane-2,4,5-triol + ATP <-> ADP + 2-deoxy-D-glucose 6-phosphate  (cytosol)

30337. MNXR192378_c
   2 H(+) + 2-Deoxy-D-glucose + phosphate <-> 2-deoxy-D-glucose 6-phosphate + H2O  (cytosol)

30338. MNXR192379_c
   2 H(+) + (2S,4R,5S,6R)-6-(hydroxymethyl)oxane-2,4,5-triol + phosphate <-> 2-deoxy-D-glucose 6-phosphate + H2O  (cytosol)

30339. MNXR133643_c
   NADH + 7-cis-Retinal <-> 7-cis-Retinol + NAD(+)  (cytosol)

30340. MNXR133666_c
   NADH + Methylcrotyl aldehyde <-> Methylcrotyl alcohol + NAD(+)  (cytosol)

30341. MNXR133703_c
   H(+) + NADH + 3-methylcyclohexanone <-> 3-methyl-cyclohexanol + NAD(+)  (cytosol)

30342. MNXR172562_c
   H(+) + 3-methylcyclohexanone + NADPH <-> 3-methyl-cyclohexanol + NADP(+)  (cytosol)

30343. MNXR133560_c
   1-cyclohexenol + NADP(+) <-> H(+) + cyclohex-2-enone + NADPH  (cytosol)